Path2Models BMID000000142832: Starch and sucrose metabolism
Organism: Cyanobacterium aponinum (strain PCC 10605)
19 reactions and 19 genes.
The model assigns no subsystems; reactions are grouped by the KEGG pathway of their KEGG reaction, so a group may be only a fragment of its pathway. Arrows are two-way because the pipeline did not curate directions.

- beta-D-fructofuranose 6-phosphate(2-) <-> alpha-D-glucose 6-phosphate(2-) in the intracellular. alpha-D-Glucose 6-phosphate ketol-isomerase (EC 5.3.1.9), encoded by Cyan10605_3007. KEGG R02740.
- alpha-D-glucose 6-phosphate(2-) <-> alpha-D-glucose 1-phosphate(2-) in the intracellular. alpha-D-Glucose 1-phosphate 1,6-phosphomutase (EC 5.4.2.10, 5.4.2.2, 5.4.2.5, 5.4.2.6, 5.4.2.8), encoded by Cyan10605_2652. KEGG R00959.
- H(+) + ATP + alpha-D-glucose 1-phosphate(2-) <-> diphosphate(3-) + ADP-D-glucose in the intracellular. ATP:alpha-D-glucose-1-phosphate adenylyltransferase (EC 2.7.7.27), encoded by Cyan10605_0215. KEGG R00948.
- linear maltodextrin + ADP <-> ADP-D-glucose + linear maltodextrin in the intracellular. ADP-glucose:1,4-alpha-D-glucan 4-alpha-D-glucosyltransferase (EC 2.4.1.21), encoded by Cyan10605_3000 or Cyan10605_3436. KEGG R02421, R06049.
- linear maltodextrin <-> starch in the intracellular. 1,4-alpha-D-Glucan:1,4-alpha-D-glucan 6-alpha-D-(1,4-alpha-D-glucano)-transferase (EC 2.4.1.18), encoded by Cyan10605_0322 or Cyan10605_1013. KEGG R02110, R06186.
- linear maltodextrin + alpha-D-glucose 1-phosphate(2-) <-> starch + phosphate in the intracellular. 1,4-alpha-D-Glucan:orthophosphate alpha-D-glucosyltransferase (EC 2.4.1.1), encoded by Cyan10605_0430 or Cyan10605_2453. KEGG R02111, R06185.
- alpha,alpha-trehalose <-> starch in the intracellular. R09995, encoded by Cyan10605_2127. KEGG R09995.
- maltose <-> D-glucopyranose + linear maltodextrin in the intracellular. 1,4-alpha-D-Glucan:1,4-alpha-D-glucan 4-alpha-D-glycosyltransferase (EC 2.4.1.25), encoded by Cyan10605_2270. KEGG R05196, R06069.
- sucrose + phosphate <-> beta-D-fructofuranose + alpha-D-glucose 1-phosphate(2-) in the intracellular. sucrose:phosphate alpha-D-glucosyltransferase (EC 2.4.1.7), encoded by Cyan10605_2368. KEGG R00803, R06034.
- H(+) + ADP + beta-D-fructofuranose 6-phosphate(2-) <-> beta-D-fructofuranose + ATP in the intracellular. ATP:D-fructose 6-phosphotransferase (EC 2.7.1.1, 2.7.1.4), encoded by Cyan10605_0468. KEGG R00760, R00867.
- H(+) + alpha-D-glucose 6-phosphate(2-) + ADP <-> ATP + alpha-D-glucose in the intracellular. ATP:alpha-D-glucose 6-phosphotransferase (EC 2.7.1.1, 2.7.1.2), encoded by Cyan10605_1585 or Cyan10605_2845. KEGG R01786.
- H2O + D-glucoside <-> a primary alcohol + alpha-D-glucose in the intracellular. D-Glucoside glucohydrolase (EC 3.2.1.21), encoded by Cyan10605_1923. KEGG R03527.
- maltose + H2O <-> 2 alpha-D-glucose in the intracellular. maltose glucohydrolase (EC 3.2.1.20), encoded by Cyan10605_2270. KEGG R00028, R06084.
- H2O + alpha-D-glucose 6-phosphate(2-) <-> phosphate + alpha-D-glucose in the intracellular. alpha-D-Glucose 6-phosphate phosphohydrolase (EC 3.1.3.9), encoded by Cyan10605_1585 or Cyan10605_2845. KEGG R01788.
- H2O + cellobiose <-> 2 beta-D-glucose in the intracellular. cellobiose glucohydrolase (EC 3.2.1.21), encoded by Cyan10605_1923. KEGG R00026.
- H2O + Cellulose <-> beta-D-glucose + Cellulose in the intracellular. 1,4-beta-D-Glucan glucohydrolase (EC 3.2.1.21), encoded by Cyan10605_1923. KEGG R02887, R06077.
- UDP + Cellulose <-> UDP-D-glucose(2-) + Cellulose in the intracellular. UDP-glucose:glycogen 4-alpha-D-glucosyltransferase (EC 2.4.1.12), encoded by Cyan10605_2547. KEGG R02889, R06023.
- H2O + UDP-D-glucose(2-) + 2 NAD(+) <-> 3 H(+) + 2 NADH(2-) + UDP-alpha-D-glucuronate(3-) in the intracellular. UDP-glucose:NAD+ 6-oxidoreductase (EC 1.1.1.22), encoded by Cyan10605_0546. KEGG R00286.
- UDP-alpha-D-galacturonate <-> UDP-alpha-D-glucuronate(3-) in the intracellular. UDP-glucuronate 4-epimerase (EC 5.1.3.6), encoded by Cyan10605_1135. KEGG R01385.

Genes: Cyan10605_3007, Cyan10605_2652, Cyan10605_1585, Cyan10605_2845, Cyan10605_0546, Cyan10605_0468, Cyan10605_1923, Cyan10605_2547, Cyan10605_1135, Cyan10605_0215, Cyan10605_0322, Cyan10605_1013, Cyan10605_0430, Cyan10605_2453, Cyan10605_2270, Cyan10605_3000, Cyan10605_3436, Cyan10605_2368, Cyan10605_2127